Cardiolipin Biosynthesis CL(a-13:0/a-21:0/a-17:0/i-13:0) (SMP0044672, PW045576)

Organism: Homo sapiens
Category: Disease

Summary
Cardiolipin (CL) is an important component of the inner mitochondrial membrane where it constitutes about 20% of the total lipid composition. It is essential for the optimal function of numerous enzymes that are involved in mitochondrial energy metabolism. (Wikipedia) Cardiolipin biosynthesis occurs mainly in the mitochondria, but there also exists an alternative synthesis route for CDP-diacylglycerol that takes place in the endoplasmic reticulum. This second route may supplement this pathway. All membrane-localized enzymes are coloured dark green in the image. First, dihydroxyacetone phosphate (or glycerone phosphate) from glycolysis is used by the cytosolic enzyme glycerol-3-phosphate dehydrogenase [NAD(+)] to synthesize sn-glycerol 3-phosphate. Second, the mitochondrial outer membrane enzyme glycerol-3-phosphate acyltransferase esterifies an acyl-group to the sn-1 position of sn-glycerol 3-phosphate to form 1-acyl-sn-glycerol 3-phosphate (lysophosphatidic acid or LPA). Third, the enzyme 1-acyl-sn-glycerol-3-phosphate acyltransferase converts LPA into phosphatidic acid (PA or 1,2-diacyl-sn-glycerol 3-phosphate) by esterifying an acyl-group to the sn-2 position of the glycerol backbone. PA is then transferred to the inner mitochondrial membrane to continue cardiolipin synthesis. Fourth, magnesium-dependent phosphatidate cytidylyltransferase catalyzes the conversion of PA into CDP-diacylglycerol. Fifth, CDP-diacylglycerol--glycerol-3-phosphate 3-phosphatidyltransferase synthesizes phosphatidylglycerophosphate (PGP). Sixth, phosphatidylglycerophosphatase and protein-tyrosine phosphatase dephosphorylates PGP to form phosphatidylglycerol (PG). Last, cardiolipin synthase catalyzes the synthesis of cardiolipin by transferring a phosphatidyl group from a second CDP-diacylglycerol to PG. It requires a divalent metal cation cofactor. Newly synthesized cardiolipins undergo remodeling, a process carried out by the enzyme tafazzin. A mutated tafazzin gene disrupts this post-synthetic remodeling and causes Barth syndrome (BTHS), an X-linked human disease (PMID: 16973164). BTHS patients seem to lack acyl specificity and consequently, many potential cardiolipin species can exist (PMID: 16226238).

Reactions and transport
1. NADH + Dihydroxyacetone phosphate + Hydrogen Ion => NAD + Glycerol 3-phosphate; enzyme: Glycerol-3-phosphate dehydrogenase [NAD(+)], cytoplasmic (GPD1)
2. Anteisotridecanoyl-CoA + Glycerol 3-phosphate => Coenzyme A + LPA(a-13:0/0:0); enzyme: Glycerol-3-phosphate acyltransferase 1, mitochondrial (GPAM)
3. Anteisoheneicosanoyl-CoA + LPA(a-13:0/0:0) => Coenzyme A + PA(a-13:0/a-21:0); enzyme: 1-acyl-sn-glycerol-3-phosphate acyltransferase epsilon (AGPAT5)
4. Cytidine triphosphate + PA(a-13:0/a-21:0) => CDP-DG(a-13:0/a-21:0) + Pyrophosphate; enzyme: Phosphatidate cytidylyltransferase 2 (CDS2); EC 2.7.7.41
5. CDP-DG(a-13:0/a-21:0) + Glycerol 3-phosphate => Cytidine monophosphate + PGP(a-13:0/a-21:0); enzyme: CDP-diacylglycerol--glycerol-3-phosphate 3-phosphatidyltransferase, mitochondrial (PGS1); EC 2.7.8.5
6. PGP(a-13:0/a-21:0) + Water => PG(a-13:0/a-21:0) + Phosphate; enzyme: Phosphatidylglycerophosphatase and protein-tyrosine phosphatase 1 (PTPMT1)
7. PG(a-13:0/a-21:0) + CDP-DG(a-17:0/i-13:0) => Cytidine monophosphate + CL(a-13:0/a-21:0/a-17:0/i-13:0); enzyme: Cardiolipin synthase (CRLS1)

Linked pathways
Glycolysis via Dihydroxyacetone phosphate

Proteins
Phosphatidate cytidylyltransferase 2 (CDS2, O95674); Cardiolipin synthase (CRLS1, Q9UJA2); CDP-diacylglycerol--glycerol-3-phosphate 3-phosphatidyltransferase, mitochondrial (PGS1, Q32NB8); Glycerol-3-phosphate acyltransferase 1, mitochondrial (GPAM, Q9HCL2); Glycerol-3-phosphate dehydrogenase [NAD(+)], cytoplasmic (GPD1, P21695); Phosphatidylglycerophosphatase and protein-tyrosine phosphatase 1 (PTPMT1, Q8WUK0); 1-acyl-sn-glycerol-3-phosphate acyltransferase epsilon (AGPAT5, Q9NUQ2)

Metabolites
Anteisoheneicosanoyl-CoA; Anteisotridecanoyl-CoA; CDP-DG(a-13:0/a-21:0); CDP-DG(a-17:0/i-13:0); CL(a-13:0/a-21:0/a-17:0/i-13:0); Coenzyme A; Cytidine monophosphate; Cytidine triphosphate; Dihydroxyacetone phosphate; Glycerol 3-phosphate; Hydrogen Ion; LPA(a-13:0/0:0); NAD; NADH; PA(a-13:0/a-21:0); PG(a-13:0/a-21:0); PGP(a-13:0/a-21:0); Phosphate; Pyrophosphate; Water

References
PMID 16678169, PMID 21173190, PMID 22409430, PMID 18238778, PMID 16460752, PMID 24549054, PMID 7772607, PMID 14702039, PMID 17974005